A KEGG organism pathway
Organism: Brucella melitensis ATCC 23457 (Prokaryotes > Bacteria > Alphaproteobacteria > Brucella)
The steps and any description are KEGG's general ones. This genome's genes are matched to them by orthology.

[Reaction sequence 1]
1) (S)-Malate <=> Pyruvate + CO2. (S)-Malate + NADP+ <=> Pyruvate + CO2 + NADPH + H+ (R00216, EC 1.1.1.40). Catalysed by malate dehydrogenase (oxaloacetate-decarboxylating)(NADP+): BMEA_A1058.
2) Pyruvate => Phosphoenolpyruvate. ATP + Pyruvate + Orthophosphate <=> AMP + Phosphoenolpyruvate + Diphosphate (R00206, EC 2.7.9.1). Catalysed by pyruvate, orthophosphate dikinase: ppdK (BMEA_A0537).

[Reaction sequence 2 (genes listed for only part of it)]
1) CO2 + D-Ribulose 1,5-bisphosphate => 3-Phospho-D-glycerate. Reaction R00024. No gene is listed for this step.
2) 3-Phospho-D-glycerate => 3-Phospho-D-glyceroyl phosphate. ATP + 3-Phospho-D-glycerate <=> ADP + 3-Phospho-D-glyceroyl phosphate (R01512, EC 2.7.2.3). Catalysed by phosphoglycerate kinase: BMEA_A1782.
3) 3-Phospho-D-glyceroyl phosphate => D-Glyceraldehyde 3-phosphate. D-Glyceraldehyde 3-phosphate + Orthophosphate + NAD+ <=> 3-Phospho-D-glyceroyl phosphate + NADH + H+ (R01061, EC 1.2.1.12). Catalysed by glyceraldehyde 3-phosphate dehydrogenase (phosphorylating): gap (BMEA_A1781).
4) D-Glyceraldehyde 3-phosphate <=> Glycerone phosphate (R01015, EC 5.3.1.1). Catalysed by triosephosphate isomerase (TIM): tpiA (BMEA_A1182).
5) D-Glyceraldehyde 3-phosphate + Glycerone phosphate => D-Fructose 1,6-bisphosphate. D-Fructose 1,6-bisphosphate <=> Glycerone phosphate + D-Glyceraldehyde 3-phosphate (R01068, EC 4.1.2.13). Catalysed by fructose-bisphosphate aldolase, class II: fba (BMEA_B0850).
6) D-Fructose 1,6-bisphosphate => D-Fructose 6-phosphate. D-Fructose 1,6-bisphosphate + H2O <=> D-Fructose 6-phosphate + Orthophosphate (R00762, EC 3.1.3.11). Catalysed by fructose-1,6-bisphosphatase I: BMEA_B0851; fructose-1,6-bisphosphatase II / sedoheptulose-1,7-bisphosphatase: glpX (BMEA_A1319).
7) D-Fructose 6-phosphate + D-Glyceraldehyde 3-phosphate <=> D-Erythrose 4-phosphate + D-Xylulose 5-phosphate (R01067, EC 2.2.1.1). Catalysed by transketolase: tkt (BMEA_A1780).
8) D-Erythrose 4-phosphate + Glycerone phosphate => Sedoheptulose 1,7-bisphosphate. Sedoheptulose 1,7-bisphosphate <=> Glycerone phosphate + D-Erythrose 4-phosphate (R01829, EC 4.1.2.13). Catalysed by fructose-bisphosphate aldolase, class II: fba.
9) From the product of step 7: D-Erythrose 4-phosphate + D-Fructose 6-phosphate => Sedoheptulose 7-phosphate + D-Glyceraldehyde 3-phosphate. Sedoheptulose 7-phosphate + D-Glyceraldehyde 3-phosphate <=> D-Erythrose 4-phosphate + D-Fructose 6-phosphate (R08575, EC 2.2.1.2). Catalysed by transaldolase: talC (BMEA_A1855).
10) From the product of step 8: Sedoheptulose 1,7-bisphosphate => Sedoheptulose 7-phosphate. Sedoheptulose 1,7-bisphosphate + H2O <=> Sedoheptulose 7-phosphate + Orthophosphate (R01845, EC 3.1.3.11, 3.1.3.37). Catalysed by fructose-1,6-bisphosphatase II / sedoheptulose-1,7-bisphosphatase: glpX.
11) Sedoheptulose 7-phosphate + D-Glyceraldehyde 3-phosphate <=> D-Ribose 5-phosphate + D-Xylulose 5-phosphate (R01641, EC 2.2.1.1). Catalysed by transketolase: tkt.
12) D-Ribose 5-phosphate <=> D-Ribulose 5-phosphate (R01056, EC 5.3.1.6). Catalysed by ribose 5-phosphate isomerase A: rpiA (BMEA_A1051).
13) From the product of step 11: D-Xylulose 5-phosphate => D-Ribulose 5-phosphate. D-Ribulose 5-phosphate <=> D-Xylulose 5-phosphate (R01529, EC 5.1.3.1). Catalysed by ribulose-phosphate 3-epimerase: rpe (BMEA_A0888).
14) D-Ribulose 5-phosphate => D-Ribulose 1,5-bisphosphate. Reaction R01523. No gene is listed for this step.

[Further reactions]
- Oxaloacetate => (S)-Malate. (S)-Malate + NAD+ <=> Oxaloacetate + NADH + H+ (R00342, EC 1.1.1.37). Catalysed by malate dehydrogenase: mdh (BMEA_A1984).

Name of this pathway: Carbon fixation in photosynthetic organisms - Brucella melitensis ATCC 23457
KEGG pathway bmi00710
Class: Metabolism > Energy metabolism

[Modules complete in this genome]
- CAM (Crassulacean acid metabolism), light (M00169)
